Alternate Carbon, Ascorbate and Aldarate Metabolism in Pseudomonas putida KT2440
Subsystem of iJN1462 (nk17111025-hub/ATCC23270-GEM), a genome-scale metabolic model of Pseudomonas putida KT2440. It holds 5 reactions and 5 genes.
The model file names no subsystems; reactions are grouped by the subsystem or pathway that their identifiers have in BiGG, VMH, KEGG or MetaCyc, so a group may be only a fragment of its pathway.

1. 5 dehydro 4 deoxyglucarate dehydratase decarboxylating (5DH4DGLCD)
   5 Dehydro 4 deoxy D glucarate + H => 2 5 Dioxopentanoate + CO2 + H2O  (cytosol)
   Genes: kdgD [PP_3599]

2. ketoglutarate semialdehyde dehydrogenase (DOPDH)
   2 5 Dioxopentanoate + H2O + NADP+ <=> 2_Oxoglutarate + 2 H + Nicotinamide adenine dinucleotide phosphate reduced  (cytosol)
   Genes: PP_3602 or PP_1256

3. 2 5 diketo D gluconate reductase (DKGLCNR3)
   2 5 diketo D gluconate + H + Nicotinamide adenine dinucleotide phosphate reduced => 2 Dehydro D gluconate + NADP+  (cytosol)
   Genes: dkgB [PP_2368]

4. galacturonate dehydrogenase (GALURDH)
   D_Galacturonate + H2O + NAD+ <=> D_Galactarate + 2 H + Nicotinamide adenine dinucleotide reduced  (cytosol)
   Genes: udh [PP_1171]

5. glucoronate dehydrogenase (GLCURDH)
   D_Glucuronate + H2O + NAD+ <=> D_Glucarate + 2 H + Nicotinamide adenine dinucleotide reduced  (cytosol)
   Genes: udh [PP_1171]